# Metabolic pathways - Formicincola oecophyllae (part 2 of 4)
KEGG pathway swf01100
Organism: Formicincola oecophyllae (Prokaryotes > Bacteria > Alphaproteobacteria > Formicincola)
The steps and any description are KEGG's general ones. This genome's genes are matched to them by orthology.

NAD biosynthesis, aspartate => quinolinate => NAD (module M00115, complete in this genome):
5) Deamino-NAD+ <=> NAD+. ATP + Deamino-NAD+ + L-Glutamine + H2O <=> AMP + Diphosphate + NAD+ + L-Glutamate (R00257, EC 6.3.5.1). Catalysed by NAD+ synthase (glutamine-hydrolysing): E3E12_03915.

Coenzyme A biosynthesis, pantothenate => CoA (module M00120, complete in this genome):
1) Pantothenate <=> D-4'-Phosphopantothenate. ATP + Pantothenate <=> ADP + D-4'-Phosphopantothenate (R03018, EC 2.7.1.33). Catalysed by type III pantothenate kinase: E3E12_00690.
2) D-4'-Phosphopantothenate <=> (R)-4'-Phosphopantothenoyl-L-cysteine. CTP + D-4'-Phosphopantothenate + L-Cysteine <=> CMP + Diphosphate + (R)-4'-Phosphopantothenoyl-L-cysteine (R04231, EC 6.3.2.5). Catalysed by phosphopantothenoylcysteine decarboxylase / phosphopantothenate---cysteine ligase: E3E12_08565.
3) (R)-4'-Phosphopantothenoyl-L-cysteine <=> Pantetheine 4'-phosphate. (R)-4'-Phosphopantothenoyl-L-cysteine <=> Pantetheine 4'-phosphate + CO2 (R03269, EC 4.1.1.36). Catalysed by phosphopantothenoylcysteine decarboxylase / phosphopantothenate---cysteine ligase: E3E12_08565.
4) Pantetheine 4'-phosphate <=> Dephospho-CoA. ATP + Pantetheine 4'-phosphate <=> Diphosphate + Dephospho-CoA (R03035, EC 2.7.7.3). Catalysed by pantetheine-phosphate adenylyltransferase: coaD (E3E12_03160).
5) Dephospho-CoA <=> CoA. ATP + Dephospho-CoA <=> ADP + CoA (R00130, EC 2.7.1.24). Catalysed by dephospho-CoA kinase: coaE (E3E12_00435).

Biotin biosynthesis, pimeloyl-ACP/CoA => biotin (module M00123, complete in this genome):
1) Pimeloyl-[acyl-carrier protein] <=> 8-Amino-7-oxononanoate. Pimeloyl-[acyl-carrier protein] + L-Alanine <=> 8-Amino-7-oxononanoate + Acyl-carrier protein + CO2 (R10124, EC 2.3.1.47). Catalysed by 8-amino-7-oxononanoate synthase: E3E12_00035, E3E12_03805.
2) New starting compound: Pimeloyl-CoA <=> 8-Amino-7-oxononanoate. Pimeloyl-CoA + L-Alanine <=> 8-Amino-7-oxononanoate + CoA + CO2 (R03210, EC 2.3.1.47). Catalysed by 8-amino-7-oxononanoate synthase: E3E12_00035, E3E12_03805.
3) 8-Amino-7-oxononanoate <=> 7,8-Diaminononanoate. S-Adenosyl-L-methionine + 8-Amino-7-oxononanoate <=> S-Adenosyl-4-methylthio-2-oxobutanoate + 7,8-Diaminononanoate (R03231, EC 2.6.1.62). Catalysed by adenosylmethionine---8-amino-7-oxononanoate aminotransferase: E3E12_03800.
4) 7,8-Diaminononanoate <=> Dethiobiotin. ATP + 7,8-Diaminononanoate + CO2 <=> ADP + Orthophosphate + Dethiobiotin (R03182, EC 6.3.3.3). Catalysed by dethiobiotin synthetase: bioD (E3E12_03820).
5) Dethiobiotin <=> Biotin. Dethiobiotin + Sulfur donor + 2 S-Adenosyl-L-methionine + 2 e- + 2 H+ <=> Biotin + 2 L-Methionine + 2 5'-Deoxyadenosine (R01078, EC 2.8.1.6). Catalysed by biotin synthase: bioB (E3E12_00215).

Adenine ribonucleotide biosynthesis, IMP => ADP,ATP (module M00049, complete in this genome):
1) IMP <=> N6-(1,2-Dicarboxyethyl)-AMP. GTP + IMP + L-Aspartate <=> GDP + Orthophosphate + N6-(1,2-Dicarboxyethyl)-AMP (R01135, EC 6.3.4.4). Catalysed by adenylosuccinate synthase: E3E12_04810.
2) N6-(1,2-Dicarboxyethyl)-AMP <=> AMP. N6-(1,2-Dicarboxyethyl)-AMP <=> Fumarate + AMP (R01083, EC 4.3.2.2). Catalysed by adenylosuccinate lyase: E3E12_07200.
3) AMP <=> ADP. ATP + AMP <=> 2 ADP (R00127, EC 2.7.4.3). Catalysed by adenylate kinase: E3E12_01810.
4) ADP <=> ATP. ATP + NDP <=> ADP + Nucleoside triphosphate (R00331, EC 2.7.4.6). Catalysed by nucleoside-diphosphate kinase: E3E12_06820.

Entner-Doudoroff pathway, glucose-6P => glyceraldehyde-3P + pyruvate (module M00008, complete in this genome):
1) beta-D-Glucose 6-phosphate <=> D-Glucono-1,5-lactone 6-phosphate. Reaction R02736 (zwf), as in step 1 of module M00006.
2) D-Glucono-1,5-lactone 6-phosphate <=> 6-Phospho-D-gluconate. Reaction R02035 (pgl, E3E12_00595), as in step 2 of module M00006.
3) 6-Phospho-D-gluconate <=> 2-Dehydro-3-deoxy-6-phospho-D-gluconate. 6-Phospho-D-gluconate <=> 2-Dehydro-3-deoxy-6-phospho-D-gluconate + H2O (R02036, EC 4.2.1.12). Catalysed by phosphogluconate dehydratase: E3E12_07485.
4) 2-Dehydro-3-deoxy-6-phospho-D-gluconate <=> D-Glyceraldehyde 3-phosphate + Pyruvate (R05605, EC 4.1.2.14). Catalysed by 2-dehydro-3-deoxyphosphogluconate aldolase / (4S)-4-hydroxy-2-oxoglutarate aldolase: eda (E3E12_07490).

Fatty acid biosynthesis, initiation (module M00082, complete in this genome):
1) Acetyl-CoA <=> Malonyl-CoA. ATP + Acetyl-CoA + HCO3- <=> ADP + Orthophosphate + Malonyl-CoA (R00742, EC 6.4.1.2). Catalysed by acetyl-CoA carboxylase, biotin carboxylase subunit: accC (E3E12_05460); acetyl-CoA carboxylase carboxyl transferase subunit alpha: E3E12_06370; acetyl-CoA carboxylase carboxyl transferase subunit beta: E3E12_02905; acetyl-CoA carboxylase biotin carboxyl carrier protein: E3E12_05455.
2) Malonyl-CoA <=> Malonyl-[acyl-carrier protein]. Malonyl-CoA + Acyl-carrier protein <=> CoA + Malonyl-[acyl-carrier protein] (R01626, EC 2.3.1.39). Catalysed by [acyl-carrier-protein] S-malonyltransferase: fabD (E3E12_00200).
3) From the substrate of step 1: Acetyl-CoA <=> Acetyl-[acyl-carrier protein]. Reaction R01624. No gene is listed for this step.
4) Acetyl-[acyl-carrier protein] + Malonyl-[acyl-carrier protein] <=> Acetoacetyl-[acp]. Reaction R04355 (fabF), as in step 1 of module M00083.
* Alternative to steps 3-4: Acetyl-CoA + Malonyl-[acyl-carrier protein] <=> Acetoacetyl-[acp]. Acetyl-CoA + Malonyl-[acyl-carrier protein] <=> Acetoacetyl-[acp] + CoA + CO2 (R10707, EC 2.3.1.180). Catalysed by 3-oxoacyl-[acyl-carrier-protein] synthase III: E3E12_00840.

Lipoic acid biosynthesis, plants and bacteria, octanoyl-ACP => dihydrolipoyl-E2/H (module M00881, complete in this genome):
1) Octanoyl-[acp] <=> [Lipoyl-carrier protein E2]-N6-octanoyl-L-lysine. Octanoyl-[acp] + Lipoyl-carrier protein E2 <=> [Lipoyl-carrier protein E2]-N6-octanoyl-L-lysine + Acyl-carrier protein (R12427, EC 2.3.1.181). Catalysed by lipoyl(octanoyl) transferase: lipB (E3E12_00630).
2) [Lipoyl-carrier protein E2]-N6-octanoyl-L-lysine <=> Enzyme N6-(dihydrolipoyl)lysine. [Lipoyl-carrier protein E2]-N6-octanoyl-L-lysine + [Fe-S] cluster scaffold protein carrying a [4Fe-4S]2+ cluster + 2 S-Adenosyl-L-methionine + 2 Reduced [2Fe-2S] ferredoxin + 8 H+ <=> Enzyme N6-(dihydrolipoyl)lysine + [Fe-S] cluster scaffold protein + 2 Hydrogen sulfide + 4 Fe2+ + 2 L-Methionine + 2 5'-Deoxyadenosine + 2 Oxidized [2Fe-2S] ferredoxin (R12423, EC 2.8.1.8). Catalysed by lipoyl synthase: lipA (E3E12_07185).
3) From the substrate of step 1: Octanoyl-[acp] <=> [Glycine cleavage system H]-N6-octanoyl-L-lysine. Octanoyl-[acp] + Glycine cleavage system H <=> [Glycine cleavage system H]-N6-octanoyl-L-lysine + Acyl-carrier protein (R12428, EC 2.3.1.181). Catalysed by lipoyl(octanoyl) transferase: lipB.
4) [Glycine cleavage system H]-N6-octanoyl-L-lysine <=> Dihydrolipoylprotein. [Glycine cleavage system H]-N6-octanoyl-L-lysine + [Fe-S] cluster scaffold protein carrying a [4Fe-4S]2+ cluster + 2 S-Adenosyl-L-methionine + 2 Reduced [2Fe-2S] ferredoxin + 8 H+ <=> Dihydrolipoylprotein + [Fe-S] cluster scaffold protein + 2 Hydrogen sulfide + 4 Fe2+ + 2 L-Methionine + 2 5'-Deoxyadenosine + 2 Oxidized [2Fe-2S] ferredoxin (R12424, EC 2.8.1.8). Catalysed by lipoyl synthase: lipA.

Serine biosynthesis, glycerate-3P => serine (module M00020, complete in this genome):
1) 3-Phospho-D-glycerate <=> 3-Phosphonooxypyruvate. 3-Phospho-D-glycerate + NAD+ <=> 3-Phosphonooxypyruvate + NADH + H+ (R01513, EC 1.1.1.95). Catalysed by D-3-phosphoglycerate dehydrogenase / 2-oxoglutarate reductase: serA (E3E12_06975).
2) 3-Phosphonooxypyruvate <=> O-Phospho-L-serine. O-Phospho-L-serine + 2-Oxoglutarate <=> 3-Phosphonooxypyruvate + L-Glutamate (R04173, EC 2.6.1.52). Catalysed by phosphoserine aminotransferase: E3E12_04800.
3) O-Phospho-L-serine <=> L-Serine. O-Phospho-L-serine + H2O <=> L-Serine + Orthophosphate (R00582, EC 3.1.3.3). Catalysed by phosphoserine phosphatase: serB (E3E12_04405).

Proline biosynthesis, glutamate => proline (module M00015, complete in this genome):
1) L-Glutamate <=> L-Glutamyl 5-phosphate. ATP + L-Glutamate <=> ADP + L-Glutamyl 5-phosphate (R00239, EC 2.7.2.11). Catalysed by glutamate 5-kinase: E3E12_00950.
2) L-Glutamyl 5-phosphate <=> L-Glutamate 5-semialdehyde. L-Glutamate 5-semialdehyde + Orthophosphate + NADP+ <=> L-Glutamyl 5-phosphate + NADPH + H+ (R03313, EC 1.2.1.41). Catalysed by glutamate-5-semialdehyde dehydrogenase: E3E12_03855.
3) L-Glutamate 5-semialdehyde <=> (S)-1-Pyrroline-5-carboxylate. L-Glutamate 5-semialdehyde <=> (S)-1-Pyrroline-5-carboxylate + H2O (R03314). Non-enzymatic.
4) (S)-1-Pyrroline-5-carboxylate <=> L-Proline. L-Proline + NADP+ <=> (S)-1-Pyrroline-5-carboxylate + NADPH + H+ (R01251, EC 1.5.1.2). Catalysed by pyrroline-5-carboxylate reductase: E3E12_03895.

Phosphatidylcholine (PC) biosynthesis, PE => PC (module M00091, complete in this genome):
1) Phosphatidylethanolamine <=> Phosphatidyl-N-methylethanolamine. S-Adenosyl-L-methionine + Phosphatidylethanolamine <=> S-Adenosyl-L-homocysteine + Phosphatidyl-N-methylethanolamine (R02056, EC 2.1.1.17). Catalysed by phosphatidylethanolamine/phosphatidyl-N-methylethanolamine N-methyltransferase: E3E12_06645.
2) Phosphatidyl-N-methylethanolamine <=> Phosphatidyl-N-dimethylethanolamine. S-Adenosyl-L-methionine + Phosphatidyl-N-methylethanolamine <=> S-Adenosyl-L-homocysteine + Phosphatidyl-N-dimethylethanolamine (R03424, EC 2.1.1.71). Catalysed by phosphatidylethanolamine/phosphatidyl-N-methylethanolamine N-methyltransferase: E3E12_06645.
3) Phosphatidyl-N-dimethylethanolamine <=> Phosphatidylcholine. S-Adenosyl-L-methionine + Phosphatidyl-N-dimethylethanolamine <=> S-Adenosyl-L-homocysteine + Phosphatidylcholine (R01320, EC 2.1.1.71). Catalysed by phosphatidylethanolamine/phosphatidyl-N-methylethanolamine N-methyltransferase: E3E12_06645.

Phosphatidylethanolamine (PE) biosynthesis, PA => PS => PE (module M00093, complete in this genome):
1) Phosphatidate <=> CDP-diacylglycerol. CTP + Phosphatidate <=> Diphosphate + CDP-diacylglycerol (R01799, EC 2.7.7.41). Catalysed by phosphatidate cytidylyltransferase: E3E12_06445.
2) CDP-diacylglycerol <=> Phosphatidylserine. CDP-diacylglycerol + L-Serine <=> CMP + Phosphatidylserine (R01800, EC 2.7.8.8). Catalysed by CDP-diacylglycerol---serine O-phosphatidyltransferase: E3E12_01515.
3) Phosphatidylserine <=> Phosphatidylethanolamine. Phosphatidylserine <=> Phosphatidylethanolamine + CO2 (R02055, EC 4.1.1.65). Catalysed by phosphatidylserine decarboxylase: E3E12_01510.

Arginine biosynthesis, ornithine => arginine (module M00844, complete in this genome):
1) Carbamoyl phosphate + L-Ornithine <=> L-Citrulline. Carbamoyl phosphate + L-Ornithine <=> Orthophosphate + L-Citrulline (R01398, EC 2.1.3.3). Catalysed by ornithine carbamoyltransferase: argF (E3E12_03560).
2) L-Citrulline + L-Aspartate <=> N-(L-Arginino)succinate. ATP + L-Citrulline + L-Aspartate <=> AMP + Diphosphate + N-(L-Arginino)succinate (R01954, EC 6.3.4.5). Catalysed by argininosuccinate synthase: E3E12_01410.
3) N-(L-Arginino)succinate <=> L-Arginine + Fumarate. N-(L-Arginino)succinate <=> Fumarate + L-Arginine (R01086, EC 4.3.2.1). Catalysed by argininosuccinate lyase: argH (E3E12_00455).

GDP-Man biosynthesis, Fru-6P => GDP-Man (module M01000, complete in this genome):
1) D-Fructose 6-phosphate <=> D-Mannose 6-phosphate. D-Mannose 6-phosphate <=> D-Fructose 6-phosphate (R00772, EC 5.3.1.8). Catalysed by mannose-1-phosphate guanylyltransferase / mannose-6-phosphate isomerase: E3E12_03450.
2) D-Mannose 6-phosphate <=> D-Mannose 1-phosphate (R01818, EC 5.4.2.8). Catalysed by phosphomannomutase: E3E12_00615, E3E12_03455.
3) D-Mannose 1-phosphate <=> GDP-mannose. GTP + D-Mannose 1-phosphate <=> Diphosphate + GDP-mannose (R00885, EC 2.7.7.13). Catalysed by mannose-1-phosphate guanylyltransferase / mannose-6-phosphate isomerase: E3E12_03450.

Cysteine biosynthesis, serine => cysteine (module M00021, complete in this genome):
1) L-Serine <=> O-Acetyl-L-serine. L-Serine + Acetyl-CoA <=> O-Acetyl-L-serine + CoA (R00586, EC 2.3.1.30). Catalysed by serine O-acetyltransferase: cysE (E3E12_07380).
2) O-Acetyl-L-serine + Hydrogen sulfide <=> L-Cysteine. O-Acetyl-L-serine + Hydrogen sulfide <=> L-Cysteine + Acetate (R00897, EC 2.5.1.47). Catalysed by cysteine synthase: cysK (E3E12_03590).

Glutathione biosynthesis, glutamate => glutathione (module M00118, complete in this genome):
1) L-Glutamate <=> gamma-L-Glutamyl-L-cysteine. ATP + L-Glutamate + L-Cysteine <=> ADP + Orthophosphate + gamma-L-Glutamyl-L-cysteine (R00894, EC 6.3.2.2). Catalysed by glutamate---cysteine ligase: E3E12_00390.
2) gamma-L-Glutamyl-L-cysteine <=> Glutathione. ATP + gamma-L-Glutamyl-L-cysteine + Glycine <=> ADP + Orthophosphate + Glutathione (R00497, EC 6.3.2.3). Catalysed by glutathione synthase: gshB (E3E12_06640).

Pentose phosphate pathway (Pentose phosphate cycle) (module M00004, partly present):
1) beta-D-Glucose 6-phosphate <=> D-Glucono-1,5-lactone 6-phosphate. Reaction R02736 (zwf), as in step 1 of module M00006. Alternatively: Reaction R10907 (zwf), as in step 1 of module M00006.
2) D-Glucono-1,5-lactone 6-phosphate <=> 6-Phospho-D-gluconate. Reaction R02035 (pgl, E3E12_00595), as in step 2 of module M00006.
3) 6-Phospho-D-gluconate <=> D-Ribulose 5-phosphate. Reaction R01528 (gnd), as in step 3 of module M00006. Alternatively: Reaction R10221 (gnd), as in step 3 of module M00006.
4) D-Ribulose 5-phosphate <=> D-Xylulose 5-phosphate (R01529, EC 5.1.3.1). Catalysed by ribulose-phosphate 3-epimerase: rpe (E3E12_03735).
5) From the product of step 3: D-Ribulose 5-phosphate <=> D-Ribose 5-phosphate. D-Ribose 5-phosphate <=> D-Ribulose 5-phosphate (R01056, EC 5.3.1.6). Catalysed by ribose 5-phosphate isomerase A: rpiA (E3E12_05880).
6) D-Ribose 5-phosphate + D-Xylulose 5-phosphate <=> Sedoheptulose 7-phosphate + D-Glyceraldehyde 3-phosphate. Sedoheptulose 7-phosphate + D-Glyceraldehyde 3-phosphate <=> D-Ribose 5-phosphate + D-Xylulose 5-phosphate (R01641, EC 2.2.1.1). Catalysed by transketolase: tkt (E3E12_05855).
7) Sedoheptulose 7-phosphate + D-Glyceraldehyde 3-phosphate <=> D-Erythrose 4-phosphate + D-Fructose 6-phosphate. Reaction R08575. No gene is listed for this step.
8) D-Erythrose 4-phosphate + D-Xylulose 5-phosphate <=> D-Fructose 6-phosphate + D-Glyceraldehyde 3-phosphate. D-Fructose 6-phosphate + D-Glyceraldehyde 3-phosphate <=> D-Erythrose 4-phosphate + D-Xylulose 5-phosphate (R01067, EC 2.2.1.1). Catalysed by transketolase: tkt.
9) D-Fructose 6-phosphate <=> alpha-D-Glucose 6-phosphate. alpha-D-Glucose 6-phosphate <=> D-Fructose 6-phosphate (R13199, EC 5.3.1.9). Catalysed by glucose-6-phosphate isomerase: E3E12_05860.
10) alpha-D-Glucose 6-phosphate <=> beta-D-Glucose 6-phosphate (R02739, EC 5.3.1.9). Catalysed by glucose-6-phosphate isomerase: E3E12_05860.

Histidine biosynthesis, PRPP => histidine (module M00026, partly present):
1) 5-Phospho-alpha-D-ribose 1-diphosphate <=> 1-(5-Phospho-D-ribosyl)-ATP. 1-(5-Phospho-D-ribosyl)-ATP + Diphosphate <=> ATP + 5-Phospho-alpha-D-ribose 1-diphosphate (R01071, EC 2.4.2.17). Catalysed by ATP phosphoribosyltransferase: E3E12_04365; ATP phosphoribosyltransferase regulatory subunit: E3E12_04805.
2) 1-(5-Phospho-D-ribosyl)-ATP <=> Phosphoribosyl-AMP. 1-(5-Phospho-D-ribosyl)-ATP + H2O <=> Phosphoribosyl-AMP + Diphosphate (R04035, EC 3.6.1.31). Catalysed by phosphoribosyl-ATP pyrophosphohydrolase: E3E12_02610.
3) Phosphoribosyl-AMP <=> 5-(5-Phospho-D-ribosylaminoformimino)-1-(5-phosphoribosyl)-imidazole-4-carboxamide. Reaction R04037. No gene is listed for this step.
4) 5-(5-Phospho-D-ribosylaminoformimino)-1-(5-phosphoribosyl)-imidazole-4-carboxamide <=> N-(5'-Phospho-D-1'-ribulosylformimino)-5-amino-1-(5''-phospho-D-ribosyl)-4-imidazolecarboxamide (R04640, EC 5.3.1.16). Catalysed by phosphoribosylformimino-5-aminoimidazole carboxamide ribotide isomerase: hisA (E3E12_02600).
5) N-(5'-Phospho-D-1'-ribulosylformimino)-5-amino-1-(5''-phospho-D-ribosyl)-4-imidazolecarboxamide <=> D-erythro-1-(Imidazol-4-yl)glycerol 3-phosphate. N-(5'-Phospho-D-1'-ribulosylformimino)-5-amino-1-(5''-phospho-D-ribosyl)-4-imidazolecarboxamide + L-Glutamine <=> D-erythro-1-(Imidazol-4-yl)glycerol 3-phosphate + 1-(5'-Phosphoribosyl)-5-amino-4-imidazolecarboxamide + L-Glutamate (R04558, EC 4.3.2.10). Catalysed by imidazole glycerol-phosphate synthase subunit HisF: hisF (E3E12_02605); imidazole glycerol-phosphate synthase subunit HisH: hisH (E3E12_02380).
6) D-erythro-1-(Imidazol-4-yl)glycerol 3-phosphate <=> 3-(Imidazol-4-yl)-2-oxopropyl phosphate. D-erythro-1-(Imidazol-4-yl)glycerol 3-phosphate <=> 3-(Imidazol-4-yl)-2-oxopropyl phosphate + H2O (R03457, EC 4.2.1.19). Catalysed by imidazoleglycerol-phosphate dehydratase: hisB (E3E12_02375).
7) 3-(Imidazol-4-yl)-2-oxopropyl phosphate <=> L-Histidinol phosphate. L-Histidinol phosphate + 2-Oxoglutarate <=> 3-(Imidazol-4-yl)-2-oxopropyl phosphate + L-Glutamate (R03243, EC 2.6.1.9). Catalysed by histidinol-phosphate aminotransferase: E3E12_05850.
8) L-Histidinol phosphate <=> L-Histidinol. L-Histidinol phosphate + H2O <=> L-Histidinol + Orthophosphate (R03013, EC 3.1.3.15). Catalysed by histidinol-phosphatase: E3E12_06980.
9) L-Histidinol <=> L-Histidinal. L-Histidinol + NAD+ <=> L-Histidinal + NADH + H+ (R03012, EC 1.1.1.23). Catalysed by histidinol dehydrogenase: hisD (E3E12_04370).
10) L-Histidinal <=> L-Histidine. L-Histidinal + H2O + NAD+ <=> L-Histidine + NADH + H+ (R01163, EC 1.1.1.23). Catalysed by histidinol dehydrogenase: hisD.

KDO2-lipid A biosynthesis, Raetz pathway, LpxL-LpxM type (module M00060, partly present):
1) UDP-N-acetyl-alpha-D-glucosamine <=> UDP-3-O-(3-hydroxytetradecanoyl)-N-acetylglucosamine. (3R)-3-Hydroxytetradecanoyl-[acyl-carrier protein] + UDP-N-acetyl-alpha-D-glucosamine <=> Acyl-carrier protein + UDP-3-O-(3-hydroxytetradecanoyl)-N-acetylglucosamine (R04567, EC 2.3.1.129). Catalysed by UDP-N-acetylglucosamine acyltransferase: lpxA (E3E12_06480).
2) UDP-3-O-(3-hydroxytetradecanoyl)-N-acetylglucosamine <=> UDP-3-O-(3-hydroxytetradecanoyl)-D-glucosamine. UDP-3-O-(3-hydroxytetradecanoyl)-N-acetylglucosamine + H2O <=> UDP-3-O-(3-hydroxytetradecanoyl)-D-glucosamine + Acetate (R04587, EC 3.5.1.108). Catalysed by UDP-3-O-[3-hydroxymyristoyl] N-acetylglucosamine deacetylase: E3E12_01050.
3) UDP-3-O-(3-hydroxytetradecanoyl)-D-glucosamine <=> UDP-2,3-bis(3-hydroxytetradecanoyl)glucosamine. UDP-3-O-(3-hydroxytetradecanoyl)-D-glucosamine + (3R)-3-Hydroxytetradecanoyl-[acyl-carrier protein] <=> UDP-2,3-bis(3-hydroxytetradecanoyl)glucosamine + Acyl-carrier protein (R04550, EC 2.3.1.191). Catalysed by UDP-3-O-[3-hydroxymyristoyl] glucosamine N-acyltransferase: lpxD (E3E12_06470).
4) UDP-2,3-bis(3-hydroxytetradecanoyl)glucosamine <=> Lipid X. UDP-2,3-bis(3-hydroxytetradecanoyl)glucosamine + H2O <=> UMP + Lipid X (R04549, EC 3.6.1.54). Catalysed by UDP-2,3-diacylglucosamine hydrolase: E3E12_06485.
5) UDP-2,3-bis(3-hydroxytetradecanoyl)glucosamine + Lipid X <=> Lipid A disaccharide. UDP-2,3-bis(3-hydroxytetradecanoyl)glucosamine + Lipid X <=> UDP + Lipid A disaccharide (R04606, EC 2.4.1.182). Catalysed by lipid-A-disaccharide synthase: lpxB (E3E12_01435).
6) Lipid A disaccharide <=> 2,3,2'3'-Tetrakis(3-hydroxytetradecanoyl)-D-glucosaminyl-1,6-beta-D-glucosamine 1,4'-bisphosphate. ATP + Lipid A disaccharide <=> ADP + 2,3,2'3'-Tetrakis(3-hydroxytetradecanoyl)-D-glucosaminyl-1,6-beta-D-glucosamine 1,4'-bisphosphate (R04657, EC 2.7.1.130). Catalysed by tetraacyldisaccharide 4'-kinase: lpxK (E3E12_00365).
7) 2,3,2'3'-Tetrakis(3-hydroxytetradecanoyl)-D-glucosaminyl-1,6-beta-D-glucosamine 1,4'-bisphosphate <=> 3-Deoxy-D-manno-octulosonyl-lipid IV(A). 2,3,2'3'-Tetrakis(3-hydroxytetradecanoyl)-D-glucosaminyl-1,6-beta-D-glucosamine 1,4'-bisphosphate + CMP-3-deoxy-D-manno-octulosonate <=> 3-Deoxy-D-manno-octulosonyl-lipid IV(A) + CMP (R04658, EC 2.4.99.12). Catalysed by 3-deoxy-D-manno-octulosonic-acid transferase: E3E12_00360.
8) 3-Deoxy-D-manno-octulosonyl-lipid IV(A) <=> KDO2-lipid IVA. 3-Deoxy-D-manno-octulosonyl-lipid IV(A) + CMP-3-deoxy-D-manno-octulosonate <=> KDO2-lipid IVA + CMP (R05074, EC 2.4.99.13). Catalysed by 3-deoxy-D-manno-octulosonic-acid transferase: E3E12_00360.
9) KDO2-lipid IVA <=> Lauroyl-KDO2-lipid IV(A). Dodecanoyl-[acyl-carrier protein] + KDO2-lipid IVA <=> Lauroyl-KDO2-lipid IV(A) + Acyl-carrier protein (R05146, EC 2.3.1.241). Catalysed by Kdo2-lipid IVA lauroyltransferase/acyltransferase: E3E12_00370.
10) Lauroyl-KDO2-lipid IV(A) <=> KDO2-lipid A. Reaction R05075. No gene is listed for this step.

Riboflavin biosynthesis, plants and bacteria, GTP => riboflavin/FMN/FAD (module M00125, partly present):
1) GTP <=> 2,5-Diamino-6-(5-phospho-D-ribosylamino)pyrimidin-4(3H)-one. GTP + 4 H2O <=> Formate + 2,5-Diamino-6-(5-phospho-D-ribosylamino)pyrimidin-4(3H)-one + 2 Orthophosphate (R00425, EC 3.5.4.25). Catalysed by 3,4-dihydroxy 2-butanone 4-phosphate synthase / GTP cyclohydrolase II: ribB (E3E12_04350).
2) 2,5-Diamino-6-(5-phospho-D-ribosylamino)pyrimidin-4(3H)-one <=> 5-Amino-6-(5'-phosphoribosylamino)uracil. 2,5-Diamino-6-(5-phospho-D-ribosylamino)pyrimidin-4(3H)-one + H2O <=> 5-Amino-6-(5'-phosphoribosylamino)uracil + Ammonia (R03459, EC 3.5.4.26). Catalysed by diaminohydroxyphosphoribosylaminopyrimidine deaminase / 5-amino-6-(5-phosphoribosylamino)uracil reductase: ribD (E3E12_04340).
3) 5-Amino-6-(5'-phosphoribosylamino)uracil <=> 5-Amino-6-(5'-phospho-D-ribitylamino)uracil. 5-Amino-6-(5'-phospho-D-ribitylamino)uracil + NADP+ <=> 5-Amino-6-(5'-phosphoribosylamino)uracil + NADPH + H+ (R03458, EC 1.1.1.193). Catalysed by diaminohydroxyphosphoribosylaminopyrimidine deaminase / 5-amino-6-(5-phosphoribosylamino)uracil reductase: ribD.
4) 5-Amino-6-(5'-phospho-D-ribitylamino)uracil <=> 5-Amino-6-(1-D-ribitylamino)uracil. Reaction R07280. No gene is listed for this step.
5) New starting compound: D-Ribulose 5-phosphate <=> L-3,4-Dihydroxybutan-2-one 4-phosphate. D-Ribulose 5-phosphate <=> L-3,4-Dihydroxybutan-2-one 4-phosphate + Formate (R07281, EC 4.1.99.12). Catalysed by 3,4-dihydroxy 2-butanone 4-phosphate synthase / GTP cyclohydrolase II: ribB.
6) 5-Amino-6-(1-D-ribitylamino)uracil + L-3,4-Dihydroxybutan-2-one 4-phosphate <=> 6,7-Dimethyl-8-(D-ribityl)lumazine. 5-Amino-6-(1-D-ribitylamino)uracil + L-3,4-Dihydroxybutan-2-one 4-phosphate <=> 6,7-Dimethyl-8-(D-ribityl)lumazine + 2 H2O + Orthophosphate (R04457, EC 2.5.1.78). Catalysed by 6,7-dimethyl-8-ribityllumazine synthase: E3E12_04355.
7) 6,7-Dimethyl-8-(D-ribityl)lumazine <=> Riboflavin. 2 6,7-Dimethyl-8-(D-ribityl)lumazine <=> Riboflavin + 5-Amino-6-(1-D-ribitylamino)uracil (R00066, EC 2.5.1.9). Catalysed by riboflavin synthase: E3E12_04345.
8) Riboflavin <=> FMN. ATP + Riboflavin <=> ADP + FMN (R00549, EC 2.7.1.26). Catalysed by riboflavin kinase / FMN adenylyltransferase: ribF (E3E12_03535).
9) FMN <=> FAD. ATP + FMN <=> Diphosphate + FAD (R00161, EC 2.7.7.2). Catalysed by riboflavin kinase / FMN adenylyltransferase: ribF.

Heme biosynthesis, plants and bacteria, glutamate => heme (module M00121, partly present):
1) L-Glutamate <=> L-Glutamyl-tRNA(Glu). tRNA(Glu) + L-Glutamate + ATP <=> L-Glutamyl-tRNA(Glu) + Diphosphate + AMP (R05578, EC 6.1.1.17). Catalysed by glutamyl-tRNA synthetase: E3E12_05415, E3E12_06295.
2) L-Glutamyl-tRNA(Glu) <=> (S)-4-Amino-5-oxopentanoate. Reaction R04109. No gene is listed for this step.
3) (S)-4-Amino-5-oxopentanoate <=> 5-Aminolevulinate. Reaction R02272. No gene is listed for this step.
4) 5-Aminolevulinate <=> Porphobilinogen. 2 5-Aminolevulinate <=> Porphobilinogen + 2 H2O (R00036, EC 4.2.1.24). Catalysed by porphobilinogen synthase: hemB (E3E12_07250).
5) Porphobilinogen <=> Hydroxymethylbilane. 4 Porphobilinogen + H2O <=> Hydroxymethylbilane + 4 Ammonia (R00084, EC 2.5.1.61). Catalysed by hydroxymethylbilane synthase: hemC (E3E12_06695).
6) Hydroxymethylbilane <=> Uroporphyrinogen III. Hydroxymethylbilane <=> Uroporphyrinogen III + H2O (R03165, EC 4.2.1.75). Catalysed by uroporphyrinogen-III synthase: E3E12_06700.
7) Uroporphyrinogen III <=> Coproporphyrinogen III. Uroporphyrinogen III <=> Coproporphyrinogen III + 4 CO2 (R03197, EC 4.1.1.37). Catalysed by uroporphyrinogen decarboxylase: E3E12_04160.
8) Coproporphyrinogen III <=> Protoporphyrinogen IX. Coproporphyrinogen III + 2 S-Adenosyl-L-methionine <=> Protoporphyrinogen IX + 2 CO2 + 2 L-Methionine + 2 5'-Deoxyadenosine (R06895, EC 1.3.98.3). Catalysed by oxygen-independent coproporphyrinogen III oxidase: hemN (E3E12_01660).
9) Protoporphyrinogen IX <=> Protoporphyrin. Protoporphyrinogen IX + 3 Acceptor <=> Protoporphyrin + 3 Reduced acceptor (R12605, EC 1.3.99.-). Catalysed by protoporphyrinogen IX oxidase: hemJ (E3E12_04165).
10) Protoporphyrin <=> Heme. Protoporphyrin + Fe2+ <=> Heme + 2 H+ (R00310, EC 4.98.1.1). Catalysed by protoporphyrin/coproporphyrin ferrochelatase: E3E12_02870.

Valine/isoleucine biosynthesis, pyruvate => valine / 2-oxobutanoate => isoleucine (module M00019, partly present):
1) Pyruvate <=> (S)-2-Acetolactate. Reaction R00226. No gene is listed for this step.
2) (S)-2-Acetolactate <=> 3-Hydroxy-3-methyl-2-oxobutanoic acid (R05071, EC 1.1.1.86). Catalysed by ketol-acid reductoisomerase: ilvC (E3E12_04420).
3) 3-Hydroxy-3-methyl-2-oxobutanoic acid => (R)-2,3-Dihydroxy-3-methylbutanoate. (R)-2,3-Dihydroxy-3-methylbutanoate + NADP+ <=> 3-Hydroxy-3-methyl-2-oxobutanoic acid + NADPH + H+ (R04440, EC 1.1.1.86). Catalysed by ketol-acid reductoisomerase: ilvC.
* Alternative to steps 2-3: (S)-2-Acetolactate => (R)-2,3-Dihydroxy-3-methylbutanoate. (R)-2,3-Dihydroxy-3-methylbutanoate + NADP+ <=> (S)-2-Acetolactate + NADPH + H+ (R04439, EC 1.1.1.86). Catalysed by ketol-acid reductoisomerase: ilvC.
4) (R)-2,3-Dihydroxy-3-methylbutanoate <=> 3-Methyl-2-oxobutanoic acid. Reaction R04441. No gene is listed for this step.
5) 3-Methyl-2-oxobutanoic acid <=> L-Valine. L-Valine + 2-Oxoglutarate <=> 3-Methyl-2-oxobutanoic acid + L-Glutamate (R01214, EC 2.6.1.42). Catalysed by branched-chain amino acid aminotransferase: E3E12_05070.
6) New starting compound: 2-Oxobutanoate <=> (S)-2-Aceto-2-hydroxybutanoate. Reaction R08648. No gene is listed for this step.
7) (S)-2-Aceto-2-hydroxybutanoate <=> (R)-3-Hydroxy-3-methyl-2-oxopentanoate (R05069, EC 1.1.1.86). Catalysed by ketol-acid reductoisomerase: ilvC.
8) (R)-3-Hydroxy-3-methyl-2-oxopentanoate => (R)-2,3-Dihydroxy-3-methylpentanoate. (R)-2,3-Dihydroxy-3-methylpentanoate + NADP+ <=> (R)-3-Hydroxy-3-methyl-2-oxopentanoate + NADPH + H+ (R05068, EC 1.1.1.86). Catalysed by ketol-acid reductoisomerase: ilvC.
9) (R)-2,3-Dihydroxy-3-methylpentanoate <=> (S)-3-Methyl-2-oxopentanoic acid. Reaction R05070. No gene is listed for this step.
10) (S)-3-Methyl-2-oxopentanoic acid <=> L-Isoleucine. L-Isoleucine + 2-Oxoglutarate <=> (S)-3-Methyl-2-oxopentanoic acid + L-Glutamate (R02199, EC 2.6.1.42). Catalysed by branched-chain amino acid aminotransferase: E3E12_05070.

De novo pyrimidine biosynthesis, glutamine (+ PRPP) => UMP (module M00051, partly present):
1) L-Glutamine <=> Carbamoyl phosphate. 2 ATP + L-Glutamine + HCO3- + H2O <=> 2 ADP + Orthophosphate + L-Glutamate + Carbamoyl phosphate (R00575, EC 6.3.5.5). Catalysed by carbamoyl-phosphate synthase large subunit: carB (E3E12_01645); carbamoyl-phosphate synthase small subunit: carA (E3E12_01640).
2) Carbamoyl phosphate <=> N-Carbamoyl-L-aspartate. Carbamoyl phosphate + L-Aspartate <=> Orthophosphate + N-Carbamoyl-L-aspartate (R01397, EC 2.1.3.2). Catalysed by aspartate carbamoyltransferase catalytic subunit: E3E12_05410.
3) N-Carbamoyl-L-aspartate <=> (S)-Dihydroorotate. (S)-Dihydroorotate + H2O <=> N-Carbamoyl-L-aspartate (R01993, EC 3.5.2.3). Catalysed by dihydroorotase: E3E12_00420, E3E12_05405.
4) (S)-Dihydroorotate <=> Orotate. (S)-Dihydroorotate + Fumarate <=> Orotate + Succinate (R01867, EC 1.3.98.1). Catalysed by dihydroorotate dehydrogenase (fumarate): E3E12_02125. Alternatively: (S)-Dihydroorotate + Quinone <=> Orotate + Hydroquinone (R01868, EC 1.3.5.2). Catalysed by dihydroorotate dehydrogenase: E3E12_05010.
5) Orotate + 5-Phospho-alpha-D-ribose 1-diphosphate <=> Orotidine 5'-phosphate. Orotidine 5'-phosphate + Diphosphate <=> Orotate + 5-Phospho-alpha-D-ribose 1-diphosphate (R01870, EC 2.4.2.10). Catalysed by orotate phosphoribosyltransferase: E3E12_00320.
6) Orotidine 5'-phosphate <=> UMP. Orotidine 5'-phosphate <=> UMP + CO2 (R00965, EC 4.1.1.23). Catalysed by orotidine-5'-phosphate decarboxylase: pyrF (E3E12_08320).

Citrate cycle (TCA cycle, Krebs cycle) (module M00009, partly present):
1) Acetyl-CoA + Oxaloacetate <=> Citrate. Reaction R00351 (E3E12_03330), as in step 1 of module M00010.
2) Citrate <=> Isocitrate. Reaction R01325 (acnA), as in step 2 of module M00010. Then: Reaction R01900 (acnA), as in step 2 of module M00010. Alternatively: Reaction R01324 (acnA), as in step 2 of module M00010.
3) Isocitrate <=> 2-Oxoglutarate. Reaction R00709 (E3E12_03325), as in step 3 of module M00010.
4) 2-Oxoglutarate + Enzyme N6-(lipoyl)lysine => [Dihydrolipoyllysine-residue succinyltransferase] S-succinyldihydrolipoyllysine. 2-Oxoglutarate + Thiamin diphosphate <=> 3-Carboxy-1-hydroxypropyl-ThPP + CO2 (R00621, EC 1.2.4.2). Catalysed by 2-oxoglutarate dehydrogenase E1 component: E3E12_02885. Then: 3-Carboxy-1-hydroxypropyl-ThPP + Enzyme N6-(lipoyl)lysine <=> [Dihydrolipoyllysine-residue succinyltransferase] S-succinyldihydrolipoyllysine + Thiamin diphosphate (R03316, EC 1.2.4.2). Catalysed by 2-oxoglutarate dehydrogenase E1 component: E3E12_02885. Alternatively: 2-Oxoglutarate + Enzyme N6-(lipoyl)lysine <=> [Dihydrolipoyllysine-residue succinyltransferase] S-succinyldihydrolipoyllysine + CO2 (R01700, EC 1.2.4.2). Catalysed by 2-oxoglutarate dehydrogenase E1 component: E3E12_02885.
5) [Dihydrolipoyllysine-residue succinyltransferase] S-succinyldihydrolipoyllysine => Succinyl-CoA + Enzyme N6-(dihydrolipoyl)lysine. Succinyl-CoA + Enzyme N6-(dihydrolipoyl)lysine <=> CoA + [Dihydrolipoyllysine-residue succinyltransferase] S-succinyldihydrolipoyllysine (R02570, EC 2.3.1.61). Catalysed by 2-oxoglutarate dehydrogenase E2 component (dihydrolipoamide succinyltransferase): odhB (E3E12_03995).
6) Enzyme N6-(dihydrolipoyl)lysine <=> Enzyme N6-(lipoyl)lysine. Enzyme N6-(dihydrolipoyl)lysine + NAD+ <=> Enzyme N6-(lipoyl)lysine + NADH + H+ (R07618, EC 1.8.1.4). Catalysed by dihydrolipoyl dehydrogenase: lpdA (E3E12_07180).
7) Succinyl-CoA <=> Succinate. Reaction R00405 or R00432 or R00727 or R10343. No gene is listed for this step.
8) Succinate <=> Fumarate. Reaction R02164. No gene is listed for this step.
9) Fumarate <=> (S)-Malate. (S)-Malate <=> Fumarate + H2O (R01082, EC 4.2.1.2). Catalysed by fumarate hydratase, class II: E3E12_05605.
10) (S)-Malate <=> Oxaloacetate. Reaction R00342 or R00361. No gene is listed for this step.

PreQ1 biosynthesis, GTP => 7-Aminomethyl-7-deazaguanine (module M00988, partly present):
1) GTP <=> Formamidopyrimidine nucleoside triphosphate. GTP + H2O <=> Formamidopyrimidine nucleoside triphosphate (R00428, EC 3.5.4.16). Catalysed by GTP cyclohydrolase IA: folE (E3E12_03360).
2) Formamidopyrimidine nucleoside triphosphate <=> 2,5-Diaminopyrimidine nucleoside triphosphate. Formamidopyrimidine nucleoside triphosphate + H2O <=> 2,5-Diaminopyrimidine nucleoside triphosphate + Formate (R05046, EC 3.5.4.16). Catalysed by GTP cyclohydrolase IA: folE.
3) 2,5-Diaminopyrimidine nucleoside triphosphate <=> 2,5-Diamino-6-(5'-triphosphoryl-3',4'-trihydroxy-2'-oxopentyl)-amino-4-oxopyrimidine (R05048, EC 3.5.4.16). Catalysed by GTP cyclohydrolase IA: folE.
4) 2,5-Diamino-6-(5'-triphosphoryl-3',4'-trihydroxy-2'-oxopentyl)-amino-4-oxopyrimidine <=> 7,8-Dihydroneopterin 3'-triphosphate. 7,8-Dihydroneopterin 3'-triphosphate + H2O <=> 2,5-Diamino-6-(5'-triphosphoryl-3',4'-trihydroxy-2'-oxopentyl)-amino-4-oxopyrimidine (R04639, EC 3.5.4.16). Catalysed by GTP cyclohydrolase IA: folE.
5) 7,8-Dihydroneopterin 3'-triphosphate <=> 6-Carboxy-5,6,7,8-tetrahydropterin. Reaction R09959. No gene is listed for this step.
6) 6-Carboxy-5,6,7,8-tetrahydropterin <=> 7-Carboxy-7-carbaguanine. 6-Carboxy-5,6,7,8-tetrahydropterin <=> 7-Carboxy-7-carbaguanine + Ammonia (R10002, EC 4.3.99.3). Catalysed by 7-carboxy-7-deazaguanine synthase: queE (E3E12_03250).
7) 7-Carboxy-7-carbaguanine <=> 7-Cyano-7-carbaguanine. 2 ATP + Ammonia + 7-Carboxy-7-carbaguanine <=> 2 AMP + 2 Diphosphate + 7-Cyano-7-carbaguanine (R09978, EC 6.3.4.20). Catalysed by 7-cyano-7-deazaguanine synthase: queC (E3E12_03255).
8) 7-Cyano-7-carbaguanine <=> 7-Aminomethyl-7-carbaguanine. 7-Aminomethyl-7-carbaguanine + 2 NADP+ <=> 7-Cyano-7-carbaguanine + 2 NADPH + 2 H+ (R07605, EC 1.7.1.13). Catalysed by 7-cyano-7-deazaguanine reductase: queF (E3E12_05195).

C5 isoprenoid biosynthesis, non-mevalonate pathway (module M00096, partly present):
1) D-Glyceraldehyde 3-phosphate + Pyruvate <=> 1-Deoxy-D-xylulose 5-phosphate. Pyruvate + D-Glyceraldehyde 3-phosphate <=> 1-Deoxy-D-xylulose 5-phosphate + CO2 (R05636, EC 2.2.1.7). Catalysed by 1-deoxy-D-xylulose-5-phosphate synthase: dxs (E3E12_01390).
2) 1-Deoxy-D-xylulose 5-phosphate <=> 2-C-Methyl-D-erythritol 4-phosphate. 2-C-Methyl-D-erythritol 4-phosphate + NADP+ <=> 1-Deoxy-D-xylulose 5-phosphate + NADPH + H+ (R05688, EC 1.1.1.267). Catalysed by 1-deoxy-D-xylulose-5-phosphate reductoisomerase: E3E12_06450.
3) 2-C-Methyl-D-erythritol 4-phosphate <=> 4-(Cytidine 5'-diphospho)-2-C-methyl-D-erythritol. Reaction R05633. No gene is listed for this step.
4) 4-(Cytidine 5'-diphospho)-2-C-methyl-D-erythritol <=> 2-Phospho-4-(cytidine 5'-diphospho)-2-C-methyl-D-erythritol. 4-(Cytidine 5'-diphospho)-2-C-methyl-D-erythritol + ATP <=> 2-Phospho-4-(cytidine 5'-diphospho)-2-C-methyl-D-erythritol + ADP (R05634, EC 2.7.1.148). Catalysed by 4-diphosphocytidyl-2-C-methyl-D-erythritol kinase: E3E12_07475.
5) 2-Phospho-4-(cytidine 5'-diphospho)-2-C-methyl-D-erythritol <=> 2-C-Methyl-D-erythritol 2,4-cyclodiphosphate. Reaction R05637. No gene is listed for this step.
